Metabolite Repair in an organism or community that the file does not name
Subsystem of SRR9206395.asm1 (Gibbons-Lab/2021_microbiome_course_data), a genome-scale metabolic model of an organism or community that the file does not name. It holds 8 reactions and 2 genes.
The model file names no subsystems; reactions are grouped by the subsystem or pathway that their identifiers have in BiGG, VMH, KEGG or MetaCyc, so a group may be only a fragment of its pathway.

reaction | equation | compartment | EC | gene rule | PMID
NADH hydratase | H2O + NADH -> (R)-NADHX | cytosol | - | k141_33_15 (can also be spontaneous) | -
NADHX epimerase | Adenosine 5'-(3-{5-[(2S)-5-carbamoyl-2-hydroxy-3,4-dihydropyridin-1-yl]-5-deoxy-?-D-ribofuranosyl} dihydrogen diphosphate) <-> (R)-NADHX | cytosol | - | k141_33_128 | -
NADH hydratase | H2O + NADH -> Adenosine 5'-(3-{5-[(2S)-5-carbamoyl-2-hydroxy-3,4-dihydropyridin-1-yl]-5-deoxy-?-D-ribofuranosyl} dihydrogen diphosphate) | cytosol | - | k141_33_15 (can also be spontaneous) | -
NADHX dehydratase | ADP + Adenosine 5'-(3-{5-[(2S)-5-carbamoyl-2-hydroxy-3,4-dihydropyridin-1-yl]-5-deoxy-?-D-ribofuranosyl} dihydrogen diphosphate) -> AMP + H+ + NADH + Phosphate | cytosol | - | k141_33_128 | -
NADPH hydratase | H2O + NADPH -> (R)-NADPHX | cytosol | - | k141_33_15 (can also be spontaneous) | -
NADPHX epimerase | (R)-NADPHX <-> (S)-NADPHX | cytosol | - | k141_33_128 | -
NADPHX dehydratase | ADP + (S)-NADPHX -> AMP + H+ + NADPH + Phosphate | cytosol | - | k141_33_128 | -
NADPH hydratase | H2O + NADPH -> (S)-NADPHX | cytosol | - | k141_33_15 (can also be spontaneous) | -

Genes: k141_33_15, k141_33_128